One subsystem of Pseudomonas_aeruginosa_PAO1_SEED_model (yw595/SEED), a genome-scale metabolic model of Pseudomonas aeruginosa PAO1: 4 reactions and 3 genes.
The model file names no subsystems; reactions are grouped by the subsystem or pathway that their identifiers have in BiGG, VMH, KEGG or MetaCyc, so a group may be only a fragment of its pathway.

1. sn-Glycero-3-phosphocholine glycerophosphohydrolase, EC 3.1.4.46
   H2O + Glycerophosphocholine <=> Glycerol-3-phosphate + Choline  (cytosol)
   Genes: glpQ

2. sn-Glycerol-3-phosphate:NADP+ 2-oxidoreductase, EC 1.1.1.94
   NADP + Glycerol-3-phosphate <=> NADPH + H+ + Glycerone-phosphate  (cytosol)
   Genes: gpsA

3. sn-Glycero-3-phosphoethanolamine glycerophosphohydrolase, EC 3.1.4.46
   H2O + Glycerophosphoethanolamine <=> Glycerol-3-phosphate + Aminoethanol  (cytosol)
   Genes: glpQ

4. Ethanolamine ammonia-lyase, EC 4.3.1.7
   Aminoethanol => NH3 + Acetaldehyde  (cytosol)
   Genes: PA4025,PA4024

Subsystem: Glycerophospholipid metabolism